28116.0 (lanl/friendlyNets): Pentose phosphate pathway
Organism: Bacteroides ovatus
12 reactions and 13 genes.
The model file names no subsystems; reactions are grouped by the subsystem or pathway that their identifiers have in BiGG, VMH, KEGG or MetaCyc, so a group may be only a fragment of its pathway.

1. ATP:D-ribose 5-phosphotransferase (rxn00772_c0), EC 2.7.1.15
   D-Ribose + ATP → ADP + H+ + ribose-5-phosphate  (cytosol)
   Genes: QRQ58936.1 or QRQ58953.1

2. D-ribose-5-phosphate aldose-ketose-isomerase (rxn00777_c0), EC 5.3.1.6
   ribose-5-phosphate ⇌ D-Ribulose5-phosphate  (cytosol)
   Genes: QRQ58236.1 or QRQ56545.1

3. D-Ribulose-5-phosphate 3-epimerase (rxn01116_c0), EC 5.1.3.1
   D-Ribulose5-phosphate ⇌ D-Xylulose5-phosphate  (cytosol)
   Genes: QRQ55515.1

4. Sedoheptulose-7-phosphate:D-glyceraldehyde-3-phosphate glycolaldehyde transferase (rxn01200_c0), EC 2.2.1.1
   Glyceraldehyde3-phosphate + Sedoheptulose7-phosphate ⇌ ribose-5-phosphate + D-Xylulose5-phosphate  (cytosol)
   Genes: QRQ56546.1

5. ATP:D-ribose-5-phosphate diphosphotransferase (rxn00770_c0), EC 2.7.6.1
   ATP + ribose-5-phosphate ⇌ AMP + H+ + PRPP  (cytosol)
   Genes: QRQ57150.1

6. ATP:2-dehydro-3-deoxy-D-gluconate 6-phosphotransferase (rxn01123_c0), EC 2.7.1.178, 2.7.1.45
   ATP + 2-keto-3-deoxygluconate → ADP + H+ + 2-Keto-3-deoxy-6-phosphogluconate  (cytosol)
   Genes: QRQ57510.1

7. 2-dehydro-3-deoxy-D-gluconate-6-phosphate D-glyceraldehyde-3-phosphate-lyase (rxn03884_c0), EC 4.1.2.-, 4.1.2.14
   2-Keto-3-deoxy-6-phosphogluconate ⇌ Pyruvate + Glyceraldehyde3-phosphate  (cytosol)
   Genes: QRQ57509.1

8. sedoheptulose-7-phosphate:D-glyceraldehyde-3-phosphate glyceronetransferase (rxn01333_c0), EC 2.2.1.2
   Glyceraldehyde3-phosphate + Sedoheptulose7-phosphate ⇌ D-fructose-6-phosphate + D-Erythrose4-phosphate  (cytosol)
   Genes: QRQ57917.1

9. 2-deoxy-D-ribose-5-phosphate acetaldehyde-lyase (D-glyceraldehyde-3-phosphate-forming) (rxn00784_c0), EC 4.1.2.4
   deoxyribose-5-phosphate ⇌ Acetaldehyde + Glyceraldehyde3-phosphate  (cytosol)
   Genes: QRQ54837.1

10. 6-Phospho-D-glucono-1,5-lactone lactonohydrolase (rxn01476_c0), EC 3.1.1.31
   6-phospho-D-glucono-1-5-lactone + H2O → H+ + 6-Phospho-D-gluconate  (cytosol)
   Genes: QRQ56668.1

11. 6-Phospho-D-gluconate:NADP+ 2-oxidoreductase (decarboxylating) (rxn01115_c0), EC 1.1.1.351, 1.1.1.44
   NADP + 6-Phospho-D-gluconate → NADPH + CO2 + D-Ribulose5-phosphate  (cytosol)
   Genes: QRQ56666.1

12. Deoxyribokinase (rxn01987_c0), EC 2.7.1.15
   ADP + H+ + deoxyribose-5-phosphate ⇌ Thyminose + ATP  (cytosol)
   Genes: QRQ58936.1 or QRQ58953.1

Genes: QRQ57509.1, QRQ58236.1, QRQ56545.1, QRQ58936.1, QRQ58953.1, QRQ57510.1, QRQ55515.1, QRQ56668.1, QRQ57917.1, QRQ54837.1, QRQ57150.1, QRQ56666.1, QRQ56546.1